Lysophosphatidylcholine acyltransferase 1 (gene LPCAT1, UniProt Q8NF37, HMDBP07289, locus 5p15.33); also called 1-acylglycerophosphocholine O-acyltransferase, 1-alkylglycerophosphocholine O-acetyltransferase, Acetyl-CoA:lyso-PAF acetyltransferase, Acetyl-CoA:lyso-platelet-activating factor acetyltransferase, Acyltransferase-like 2, LPC acyltransferase 1, LPCAT-1, Lyso-PAF acetyltransferase, LysoPAFAT, LysoPC acyltransferase 1, Phosphonoformate immuno-associated protein 3 (part 1 of 10)

Organism: Homo sapiens
EC: 2.3.1.23, 2.3.1.51, 2.3.1.25, 2.3.1.67
Location: Golgi apparatus membrane; Endoplasmic reticulum membrane; Single-pass type II membrane protein; Single-pass type II membrane protein
General function: Involved in acyltransferase activity
Specific function: Possesses both acyltransferase and acetyltransferase activities. Activity is calcium-independent. Mediates the conversion of 1-acyl-sn-glycero-3-phosphocholine (LPC) into phosphatidylcholine (PC). Displays a clear preference for saturated fatty acyl-CoAs, and 1-myristoyl or 1-palmitoyl LPC as acyl donors and acceptors, respectively. May synthesize phosphatidylcholine in pulmonary surfactant, thereby playing a pivotal role in respiratory physiology.
Domains: Acyltransferase (PF01553)

Reactions:
Acyl-CoA+1-acyl-sn-glycero-3-phosphocholine = Coenzyme A+1,2-diacyl-sn-glycero-3-phosphocholine (experimental data)
Acetyl-CoA+1-alkyl-sn-glycero-3-phosphocholine = Coenzyme A+2-acetyl-1-alkyl-sn-glycero-3-phosphocholine (experimental data)
Acyl-CoA+1-Acyl-sn-glycero-3-phosphocholine = Coenzyme A+Phosphatidylcholine (experimental data; R01318)
Acetyl-CoA+1-Organyl-2-lyso-sn-glycero-3-phosphocholine = Coenzyme A+2-Acetyl-1-alkyl-sn-glycero-3-phosphocholine (experimental data; R03437)
Acyl-CoA+1-Organyl-2-lyso-sn-glycero-3-phosphocholine = Coenzyme A+1-Radyl-2-acyl-sn-glycero-3-phosphocholine (experimental data; R03438)
Acyl-CoA+1-Acyl-sn-glycero-3-phosphoglycerol = Coenzyme A+Phosphatidylglycerol (experimental data; R09036)

Associated metabolites:
PC(16:0/16:0); PC(18:1(9Z)/18:1(9Z)); PC(14:0/14:0); PC(14:0/14:1(9Z)); PC(14:0/15:0); PC(14:0/16:0); PC(14:0/16:1(9Z)); PC(14:0/18:0); PC(14:0/18:1(11Z)); PC(14:0/18:1(9Z)); PC(14:0/18:2(9Z,12Z)); PC(14:0/18:3(6Z,9Z,12Z)); PC(14:0/18:3(9Z,12Z,15Z)); PC(14:0/18:4(6Z,9Z,12Z,15Z)); PC(14:0/20:0); PC(14:0/20:1(11Z)); PC(14:0/20:2(11Z,14Z)); PC(14:0/20:3(5Z,8Z,11Z)); PC(14:0/20:3(8Z,11Z,14Z)); PC(14:0/20:4(5Z,8Z,11Z,14Z)); PC(14:0/20:4(8Z,11Z,14Z,17Z)); PC(14:0/20:5(5Z,8Z,11Z,14Z,17Z)); PC(14:0/22:0); PC(14:0/22:1(13Z)); PC(14:0/22:2(13Z,16Z)); PC(14:0/22:4(7Z,10Z,13Z,16Z)); PC(14:0/22:5(4Z,7Z,10Z,13Z,16Z)); PC(14:0/22:5(7Z,10Z,13Z,16Z,19Z)); PC(14:0/22:6(4Z,7Z,10Z,13Z,16Z,19Z)); PC(14:0/24:0); PC(14:0/24:1(15Z)); PC(14:0/P-16:0); PC(14:0/P-18:0); PC(14:0/P-18:1(11Z)); PC(14:0/P-18:1(9Z)); PC(14:1(9Z)/14:0); PC(14:1(9Z)/14:1(9Z)); PC(14:1(9Z)/15:0); PC(14:1(9Z)/16:0); PC(14:1(9Z)/16:1(9Z)); PC(14:1(9Z)/18:0); PC(14:1(9Z)/18:1(11Z)); PC(14:1(9Z)/18:1(9Z)); PC(14:1(9Z)/18:2(9Z,12Z)); PC(14:1(9Z)/18:3(6Z,9Z,12Z)); PC(14:1(9Z)/18:3(9Z,12Z,15Z)); PC(14:1(9Z)/18:4(6Z,9Z,12Z,15Z)); PC(14:1(9Z)/20:0); PC(14:1(9Z)/20:1(11Z)); PC(14:1(9Z)/20:2(11Z,14Z)); PC(14:1(9Z)/20:3(5Z,8Z,11Z)); PC(14:1(9Z)/20:3(8Z,11Z,14Z)); PC(14:1(9Z)/20:4(5Z,8Z,11Z,14Z)); PC(14:1(9Z)/20:4(8Z,11Z,14Z,17Z)); PC(14:1(9Z)/20:5(5Z,8Z,11Z,14Z,17Z)); PC(14:1(9Z)/22:0); PC(14:1(9Z)/22:1(13Z)); PC(14:1(9Z)/22:2(13Z,16Z)); PC(14:1(9Z)/22:4(7Z,10Z,13Z,16Z)); PC(14:1(9Z)/22:5(4Z,7Z,10Z,13Z,16Z)); PC(14:1(9Z)/22:5(7Z,10Z,13Z,16Z,19Z)); PC(14:1(9Z)/22:6(4Z,7Z,10Z,13Z,16Z,19Z)); PC(14:1(9Z)/24:0); PC(14:1(9Z)/24:1(15Z)); PC(14:1(9Z)/P-16:0); PC(14:1(9Z)/P-18:0); PC(14:1(9Z)/P-18:1(11Z)); PC(14:1(9Z)/P-18:1(9Z)); PC(15:0/14:0); PC(15:0/14:1(9Z)); PC(15:0/15:0); PC(15:0/16:0); PC(15:0/16:1(9Z)); PC(15:0/18:0); PC(15:0/18:1(11Z)); PC(15:0/18:1(9Z)); PC(15:0/18:2(9Z,12Z)); PC(15:0/18:3(6Z,9Z,12Z)); PC(15:0/18:3(9Z,12Z,15Z)); PC(15:0/18:4(6Z,9Z,12Z,15Z)); PC(15:0/20:0); PC(15:0/20:1(11Z)); PC(15:0/20:2(11Z,14Z)); PC(15:0/20:3(5Z,8Z,11Z)); PC(15:0/20:3(8Z,11Z,14Z)); PC(15:0/20:4(5Z,8Z,11Z,14Z)); PC(15:0/20:4(8Z,11Z,14Z,17Z)); PC(15:0/20:5(5Z,8Z,11Z,14Z,17Z)); PC(15:0/22:1(13Z)); PC(15:0/22:0); PC(15:0/22:2(13Z,16Z)); PC(15:0/22:4(7Z,10Z,13Z,16Z)); PC(15:0/22:5(4Z,7Z,10Z,13Z,16Z)); PC(15:0/22:5(7Z,10Z,13Z,16Z,19Z)); PC(15:0/22:6(4Z,7Z,10Z,13Z,16Z,19Z)); PC(15:0/24:0); PC(15:0/24:1(15Z)); PC(15:0/P-16:0); PC(15:0/P-18:0); PC(15:0/P-18:1(11Z)); PC(15:0/P-18:1(9Z)); PC(16:0/14:0); PC(16:0/14:1(9Z)); PC(16:0/15:0); PC(16:0/16:1(9Z)); PC(16:0/18:0); PC(16:0/18:1(11Z)); PC(16:0/18:1(9Z)); PC(16:0/18:2(9Z,12Z)); PC(16:0/18:3(6Z,9Z,12Z)); PC(16:0/18:3(9Z,12Z,15Z)); PC(16:0/18:4(6Z,9Z,12Z,15Z)); PC(16:0/20:0); PC(16:0/20:1(11Z)); PC(16:0/20:2(11Z,14Z)); PC(16:0/20:3(5Z,8Z,11Z)); PC(16:0/20:3(8Z,11Z,14Z)); PC(16:0/20:4(5Z,8Z,11Z,14Z)); PC(16:0/20:4(8Z,11Z,14Z,17Z)); PC(16:0/20:5(5Z,8Z,11Z,14Z,17Z)); PC(16:0/22:0); PC(16:0/22:1(13Z)); PC(16:0/22:2(13Z,16Z)); PC(16:0/22:4(7Z,10Z,13Z,16Z)); PC(16:0/22:5(4Z,7Z,10Z,13Z,16Z)); PC(16:0/22:5(7Z,10Z,13Z,16Z,19Z)); PC(16:0/22:6(4Z,7Z,10Z,13Z,16Z,19Z)); PC(16:0/24:0); PC(16:0/24:1(15Z)); PC(16:0/P-16:0); PC(16:0/P-18:0); PC(16:0/P-18:1(11Z)); PC(16:0/P-18:1(9Z)); PC(16:1(9Z)/14:0); PC(16:1(9Z)/14:1(9Z)); PC(16:1(9Z)/15:0); PC(16:1(9Z)/16:0); PC(16:1(9Z)/16:1(9Z)); PC(16:1(9Z)/18:0); PC(16:1(9Z)/18:1(11Z)); PC(16:1(9Z)/18:1(9Z)); PC(16:1(9Z)/18:2(9Z,12Z)); PC(16:1(9Z)/18:3(6Z,9Z,12Z)); PC(16:1(9Z)/18:3(9Z,12Z,15Z)); PC(16:1(9Z)/18:4(6Z,9Z,12Z,15Z)); PC(16:1(9Z)/20:0); PC(16:1(9Z)/20:1(11Z)); PC(16:1(9Z)/20:2(11Z,14Z)); PC(16:1(9Z)/20:3(5Z,8Z,11Z)); PC(16:1(9Z)/20:3(8Z,11Z,14Z)); PC(16:1(9Z)/20:4(5Z,8Z,11Z,14Z)); PC(16:1(9Z)/20:4(8Z,11Z,14Z,17Z)); PC(16:1(9Z)/20:5(5Z,8Z,11Z,14Z,17Z)); PC(16:1(9Z)/22:0); PC(16:1(9Z)/22:1(13Z)); PC(16:1(9Z)/22:2(13Z,16Z)); PC(16:1(9Z)/22:4(7Z,10Z,13Z,16Z)); PC(16:1(9Z)/22:5(4Z,7Z,10Z,13Z,16Z)); PC(16:1(9Z)/22:6(4Z,7Z,10Z,13Z,16Z,19Z)); PC(16:1(9Z)/22:5(7Z,10Z,13Z,16Z,19Z)); PC(16:1(9Z)/24:0); PC(16:1(9Z)/24:1(15Z)); PC(16:1(9Z)/P-16:0); PC(16:1(9Z)/P-18:0); PC(16:1(9Z)/P-18:1(11Z)); PC(16:1(9Z)/P-18:1(9Z)); PC(18:0/14:0); PC(18:0/14:1(9Z)); PC(18:0/15:0); PC(18:0/16:0); PC(18:0/16:1(9Z)); PC(18:0/18:0); PC(18:0/18:1(11Z)); PC(18:0/18:1(9Z)); PC(18:0/18:2(9Z,12Z)); PC(18:0/18:3(6Z,9Z,12Z)); PC(18:0/18:3(9Z,12Z,15Z)); PC(18:0/18:4(6Z,9Z,12Z,15Z)); PC(18:0/20:0); PC(18:0/20:1(11Z)); PC(18:0/20:2(11Z,14Z)); PC(18:0/20:3(5Z,8Z,11Z)); PC(18:0/20:3(8Z,11Z,14Z)); PC(18:0/20:4(5Z,8Z,11Z,14Z)); PC(18:0/20:4(8Z,11Z,14Z,17Z)); PC(18:0/20:5(5Z,8Z,11Z,14Z,17Z)); PC(18:0/22:0); PC(18:0/22:1(13Z)); PC(18:0/22:2(13Z,16Z)); PC(18:0/22:4(7Z,10Z,13Z,16Z)); PC(18:0/22:5(4Z,7Z,10Z,13Z,16Z)); PC(18:0/22:5(7Z,10Z,13Z,16Z,19Z)); PC(18:0/22:6(4Z,7Z,10Z,13Z,16Z,19Z)); PC(18:0/24:0); PC(18:0/24:1(15Z)); PC(18:0/P-16:0); PC(18:0/P-18:0); PC(18:0/P-18:1(11Z)); PC(18:0/P-18:1(9Z)); PC(18:1(11Z)/14:0); PC(18:1(11Z)/14:1(9Z)); PC(18:1(11Z)/15:0); PC(18:1(11Z)/16:0); PC(18:1(11Z)/16:1(9Z)); PC(18:1(11Z)/18:0); PC(18:1(11Z)/18:1(11Z)); PC(18:1(11Z)/18:1(9Z)); PC(18:1(11Z)/18:2(9Z,12Z)); PC(18:1(11Z)/18:3(6Z,9Z,12Z)); PC(18:1(11Z)/18:3(9Z,12Z,15Z)); PC(18:1(11Z)/18:4(6Z,9Z,12Z,15Z)); PC(18:1(11Z)/20:0); PC(18:1(11Z)/20:1(11Z)); PC(18:1(11Z)/20:2(11Z,14Z)); PC(18:1(11Z)/20:3(5Z,8Z,11Z)); PC(18:1(11Z)/20:3(8Z,11Z,14Z)); PC(18:1(11Z)/20:4(5Z,8Z,11Z,14Z)); PC(18:1(11Z)/20:4(8Z,11Z,14Z,17Z)); PC(18:1(11Z)/20:5(5Z,8Z,11Z,14Z,17Z)); PC(18:1(11Z)/22:0); PC(18:1(11Z)/22:1(13Z)); PC(18:1(11Z)/22:2(13Z,16Z)); PC(18:1(11Z)/22:4(7Z,10Z,13Z,16Z)); PC(18:1(11Z)/22:5(4Z,7Z,10Z,13Z,16Z)); PC(18:1(11Z)/22:5(7Z,10Z,13Z,16Z,19Z)); PC(18:1(11Z)/22:6(4Z,7Z,10Z,13Z,16Z,19Z)); PC(18:1(11Z)/24:0); PC(18:1(11Z)/24:1(15Z)); PC(18:1(11Z)/P-16:0); PC(18:1(11Z)/P-18:0); PC(18:1(11Z)/P-18:1(11Z)); PC(18:1(11Z)/P-18:1(9Z)); PC(18:1(9Z)/14:0); PC(18:1(9Z)/14:1(9Z)); PC(18:1(9Z)/15:0); PC(18:1(9Z)/16:0); PC(18:1(9Z)/16:1(9Z)); PC(18:1(9Z)/18:0); PC(18:1(9Z)/18:1(11Z)); PC(18:1(9Z)/18:2(9Z,12Z)); PC(18:1(9Z)/18:3(6Z,9Z,12Z)); PC(18:1(9Z)/18:3(9Z,12Z,15Z)); PC(18:1(9Z)/18:4(6Z,9Z,12Z,15Z)); PC(18:1(9Z)/20:0); PC(18:1(9Z)/20:1(11Z)); PC(18:1(9Z)/20:2(11Z,14Z)); PC(18:1(9Z)/20:3(5Z,8Z,11Z)); PC(18:1(9Z)/20:3(8Z,11Z,14Z)); PC(18:1(9Z)/20:4(5Z,8Z,11Z,14Z)); PC(18:1(9Z)/20:4(8Z,11Z,14Z,17Z)); PC(18:1(9Z)/20:5(5Z,8Z,11Z,14Z,17Z)); PC(18:1(9Z)/22:0); PC(18:1(9Z)/22:1(13Z)); PC(18:1(9Z)/22:2(13Z,16Z)); PC(18:1(9Z)/22:4(7Z,10Z,13Z,16Z)); PC(18:1(9Z)/22:5(4Z,7Z,10Z,13Z,16Z)); PC(18:1(9Z)/22:5(7Z,10Z,13Z,16Z,19Z)); PC(18:1(9Z)/22:6(4Z,7Z,10Z,13Z,16Z,19Z)); PC(18:1(9Z)/24:0); PC(18:1(9Z)/24:1(15Z)); PC(18:1(9Z)/P-16:0); PC(18:1(9Z)/P-18:0); PC(18:1(9Z)/P-18:1(11Z)); PC(18:1(9Z)/P-18:1(9Z)); PC(18:2(9Z,12Z)/14:0); PC(18:2(9Z,12Z)/14:1(9Z)); PC(18:2(9Z,12Z)/15:0); PC(18:2(9Z,12Z)/16:0); PC(18:2(9Z,12Z)/16:1(9Z)); PC(18:2(9Z,12Z)/18:0); PC(18:2(9Z,12Z)/18:1(11Z)); PC(18:2(9Z,12Z)/18:1(9Z)); PC(18:2(9Z,12Z)/18:2(9Z,12Z)); PC(18:2(9Z,12Z)/20:3(5Z,8Z,11Z)); PC(18:2(9Z,12Z)/18:3(6Z,9Z,12Z)); PC(18:2(9Z,12Z)/18:3(9Z,12Z,15Z)); PC(18:2(9Z,12Z)/18:4(6Z,9Z,12Z,15Z)); PC(18:2(9Z,12Z)/20:0); PC(18:2(9Z,12Z)/20:1(11Z)); PC(18:2(9Z,12Z)/20:2(11Z,14Z)); PC(18:2(9Z,12Z)/20:3(8Z,11Z,14Z)); PC(18:2(9Z,12Z)/20:4(5Z,8Z,11Z,14Z)); PC(18:2(9Z,12Z)/20:4(8Z,11Z,14Z,17Z)); PC(18:2(9Z,12Z)/20:5(5Z,8Z,11Z,14Z,17Z)); PC(18:2(9Z,12Z)/22:0); PC(18:2(9Z,12Z)/22:1(13Z)); PC(18:2(9Z,12Z)/22:2(13Z,16Z)); PC(18:2(9Z,12Z)/22:4(7Z,10Z,13Z,16Z)); PC(18:2(9Z,12Z)/22:5(4Z,7Z,10Z,13Z,16Z)); PC(18:2(9Z,12Z)/22:5(7Z,10Z,13Z,16Z,19Z)); PC(18:2(9Z,12Z)/22:6(4Z,7Z,10Z,13Z,16Z,19Z)); PC(18:2(9Z,12Z)/24:0); PC(18:2(9Z,12Z)/24:1(15Z)); PC(18:2(9Z,12Z)/P-16:0); PC(18:2(9Z,12Z)/P-18:0); PC(18:2(9Z,12Z)/P-18:1(11Z)); PC(18:2(9Z,12Z)/P-18:1(9Z)); PC(18:3(6Z,9Z,12Z)/14:0); PC(18:3(6Z,9Z,12Z)/14:1(9Z)); PC(18:3(6Z,9Z,12Z)/15:0); PC(18:3(6Z,9Z,12Z)/16:0); PC(18:3(6Z,9Z,12Z)/16:1(9Z)); PC(18:3(6Z,9Z,12Z)/18:0); PC(18:3(6Z,9Z,12Z)/18:1(11Z)); PC(18:3(6Z,9Z,12Z)/18:1(9Z)); PC(18:3(6Z,9Z,12Z)/18:2(9Z,12Z)); PC(18:3(6Z,9Z,12Z)/18:3(6Z,9Z,12Z)); PC(18:3(6Z,9Z,12Z)/18:3(9Z,12Z,15Z)); PC(18:3(6Z,9Z,12Z)/18:4(6Z,9Z,12Z,15Z)); PC(18:3(6Z,9Z,12Z)/20:0); PC(18:3(6Z,9Z,12Z)/20:1(11Z)); PC(18:3(6Z,9Z,12Z)/20:2(11Z,14Z)); PC(18:3(6Z,9Z,12Z)/20:3(5Z,8Z,11Z)); PC(18:3(6Z,9Z,12Z)/20:3(8Z,11Z,14Z)); PC(18:3(6Z,9Z,12Z)/20:4(5Z,8Z,11Z,14Z)); PC(18:3(6Z,9Z,12Z)/20:4(8Z,11Z,14Z,17Z)); PC(18:3(6Z,9Z,12Z)/20:5(5Z,8Z,11Z,14Z,17Z)); PC(18:3(6Z,9Z,12Z)/22:0); PC(18:3(6Z,9Z,12Z)/22:1(13Z)); PC(18:3(6Z,9Z,12Z)/22:2(13Z,16Z)); PC(18:3(6Z,9Z,12Z)/22:4(7Z,10Z,13Z,16Z)); PC(18:3(6Z,9Z,12Z)/22:5(4Z,7Z,10Z,13Z,16Z)); PC(18:3(6Z,9Z,12Z)/22:5(7Z,10Z,13Z,16Z,19Z)); PC(18:3(6Z,9Z,12Z)/22:6(4Z,7Z,10Z,13Z,16Z,19Z)); PC(18:3(6Z,9Z,12Z)/24:0); PC(18:3(6Z,9Z,12Z)/24:1(15Z)); PC(18:3(6Z,9Z,12Z)/P-16:0); PC(18:3(6Z,9Z,12Z)/P-18:0); PC(18:3(6Z,9Z,12Z)/P-18:1(11Z)); PC(18:3(6Z,9Z,12Z)/P-18:1(9Z)); PC(18:3(9Z,12Z,15Z)/14:0); PC(18:3(9Z,12Z,15Z)/14:1(9Z)); PC(18:3(9Z,12Z,15Z)/15:0); PC(18:3(9Z,12Z,15Z)/16:0); PC(18:3(9Z,12Z,15Z)/16:1(9Z)); PC(18:3(9Z,12Z,15Z)/18:0); PC(18:3(9Z,12Z,15Z)/18:1(11Z)); PC(18:3(9Z,12Z,15Z)/18:1(9Z)); PC(18:3(9Z,12Z,15Z)/18:2(9Z,12Z)); PC(18:3(9Z,12Z,15Z)/18:3(6Z,9Z,12Z)); PC(18:3(9Z,12Z,15Z)/18:3(9Z,12Z,15Z)); PC(18:3(9Z,12Z,15Z)/18:4(6Z,9Z,12Z,15Z)); PC(18:3(9Z,12Z,15Z)/20:0); PC(18:3(9Z,12Z,15Z)/20:1(11Z)); PC(18:3(9Z,12Z,15Z)/20:2(11Z,14Z)); PC(18:3(9Z,12Z,15Z)/20:3(5Z,8Z,11Z)); PC(18:3(9Z,12Z,15Z)/20:3(8Z,11Z,14Z)); PC(18:3(9Z,12Z,15Z)/20:4(5Z,8Z,11Z,14Z)); PC(18:3(9Z,12Z,15Z)/20:4(8Z,11Z,14Z,17Z)); PC(18:3(9Z,12Z,15Z)/20:5(5Z,8Z,11Z,14Z,17Z)); PC(18:3(9Z,12Z,15Z)/22:0); PC(18:3(9Z,12Z,15Z)/22:1(13Z)); PC(18:3(9Z,12Z,15Z)/22:2(13Z,16Z)); PC(18:3(9Z,12Z,15Z)/22:4(7Z,10Z,13Z,16Z)); PC(18:3(9Z,12Z,15Z)/22:5(4Z,7Z,10Z,13Z,16Z)); PC(18:3(9Z,12Z,15Z)/22:5(7Z,10Z,13Z,16Z,19Z)); PC(18:3(9Z,12Z,15Z)/22:6(4Z,7Z,10Z,13Z,16Z,19Z)); PC(18:3(9Z,12Z,15Z)/24:0); PC(18:3(9Z,12Z,15Z)/24:1(15Z)); PC(18:3(9Z,12Z,15Z)/P-16:0); PC(18:3(9Z,12Z,15Z)/P-18:0); PC(18:3(9Z,12Z,15Z)/P-18:1(11Z)); PC(18:3(9Z,12Z,15Z)/P-18:1(9Z)); PC(18:4(6Z,9Z,12Z,15Z)/14:0); PC(18:4(6Z,9Z,12Z,15Z)/14:1(9Z)); PC(18:4(6Z,9Z,12Z,15Z)/15:0); PC(18:4(6Z,9Z,12Z,15Z)/16:0); PC(18:4(6Z,9Z,12Z,15Z)/16:1(9Z)); PC(18:4(6Z,9Z,12Z,15Z)/18:0); PC(18:4(6Z,9Z,12Z,15Z)/18:1(11Z)); PC(18:4(6Z,9Z,12Z,15Z)/18:1(9Z)); PC(18:4(6Z,9Z,12Z,15Z)/18:2(9Z,12Z)); PC(18:4(6Z,9Z,12Z,15Z)/18:3(6Z,9Z,12Z)); PC(18:4(6Z,9Z,12Z,15Z)/18:3(9Z,12Z,15Z)); PC(18:4(6Z,9Z,12Z,15Z)/18:4(6Z,9Z,12Z,15Z)); PC(18:4(6Z,9Z,12Z,15Z)/20:0); PC(18:4(6Z,9Z,12Z,15Z)/20:1(11Z)); PC(18:4(6Z,9Z,12Z,15Z)/20:2(11Z,14Z)); PC(18:4(6Z,9Z,12Z,15Z)/20:3(5Z,8Z,11Z)); PC(18:4(6Z,9Z,12Z,15Z)/20:3(8Z,11Z,14Z)); PC(18:4(6Z,9Z,12Z,15Z)/20:4(5Z,8Z,11Z,14Z)); PC(18:4(6Z,9Z,12Z,15Z)/20:4(8Z,11Z,14Z,17Z)); PC(18:4(6Z,9Z,12Z,15Z)/20:5(5Z,8Z,11Z,14Z,17Z)); PC(18:4(6Z,9Z,12Z,15Z)/22:0); PC(18:4(6Z,9Z,12Z,15Z)/22:1(13Z)); PC(18:4(6Z,9Z,12Z,15Z)/22:2(13Z,16Z)); PC(18:4(6Z,9Z,12Z,15Z)/22:4(7Z,10Z,13Z,16Z)); PC(18:4(6Z,9Z,12Z,15Z)/22:5(4Z,7Z,10Z,13Z,16Z)); PC(18:4(6Z,9Z,12Z,15Z)/22:5(7Z,10Z,13Z,16Z,19Z)); PC(18:4(6Z,9Z,12Z,15Z)/22:6(4Z,7Z,10Z,13Z,16Z,19Z)); PC(18:4(6Z,9Z,12Z,15Z)/24:0); PC(18:4(6Z,9Z,12Z,15Z)/24:1(15Z)); PC(18:4(6Z,9Z,12Z,15Z)/P-16:0); PC(18:4(6Z,9Z,12Z,15Z)/P-18:0); PC(18:4(6Z,9Z,12Z,15Z)/P-18:1(11Z)); PC(18:4(6Z,9Z,12Z,15Z)/P-18:1(9Z)); PC(20:0/14:0); PC(20:0/14:1(9Z)); PC(20:0/15:0); PC(20:0/16:0); PC(20:0/16:1(9Z)); PC(20:0/18:0); PC(20:0/18:1(11Z)); PC(20:0/18:1(9Z)); PC(20:0/18:2(9Z,12Z)); PC(20:0/18:3(6Z,9Z,12Z)); PC(20:0/18:3(9Z,12Z,15Z)); PC(20:0/18:4(6Z,9Z,12Z,15Z)); PC(20:0/20:0); PC(20:0/20:1(11Z)); PC(20:0/20:2(11Z,14Z)); PC(20:0/20:3(5Z,8Z,11Z)); PC(20:0/20:3(8Z,11Z,14Z)); PC(20:0/20:4(5Z,8Z,11Z,14Z)); PC(20:0/20:4(8Z,11Z,14Z,17Z)); PC(20:0/20:5(5Z,8Z,11Z,14Z,17Z)); PC(20:0/22:0); PC(20:0/22:1(13Z)); PC(20:0/22:2(13Z,16Z)); PC(20:0/22:4(7Z,10Z,13Z,16Z)); PC(20:0/22:5(4Z,7Z,10Z,13Z,16Z)); PC(20:0/22:5(7Z,10Z,13Z,16Z,19Z)); PC(20:0/22:6(4Z,7Z,10Z,13Z,16Z,19Z)); PC(20:0/24:0); PC(20:0/24:1(15Z)); PC(20:0/P-16:0); PC(20:0/P-18:0); PC(20:0/P-18:1(11Z)); PC(20:0/P-18:1(9Z)); PC(20:1(11Z)/14:0); PC(20:1(11Z)/14:1(9Z)); PC(20:1(11Z)/15:0); PC(20:1(11Z)/16:0); PC(20:1(11Z)/16:1(9Z)); PC(20:1(11Z)/18:0); PC(20:1(11Z)/18:1(11Z)); PC(20:1(11Z)/18:1(9Z)); PC(20:1(11Z)/18:2(9Z,12Z)); PC(20:1(11Z)/18:3(6Z,9Z,12Z)); PC(20:1(11Z)/18:3(9Z,12Z,15Z)); PC(20:1(11Z)/18:4(6Z,9Z,12Z,15Z)); PC(20:1(11Z)/20:0); PC(20:1(11Z)/20:1(11Z)); PC(20:1(11Z)/20:2(11Z,14Z)); PC(20:1(11Z)/20:3(5Z,8Z,11Z)); PC(20:1(11Z)/20:3(8Z,11Z,14Z)); PC(20:1(11Z)/20:4(5Z,8Z,11Z,14Z)); PC(20:1(11Z)/20:4(8Z,11Z,14Z,17Z)); PC(20:1(11Z)/20:5(5Z,8Z,11Z,14Z,17Z)); PC(20:1(11Z)/22:0); PC(20:1(11Z)/22:1(13Z)); PC(20:1(11Z)/22:2(13Z,16Z)); PC(20:1(11Z)/22:4(7Z,10Z,13Z,16Z)); PC(20:1(11Z)/22:5(4Z,7Z,10Z,13Z,16Z)); PC(20:1(11Z)/22:5(7Z,10Z,13Z,16Z,19Z)); PC(20:1(11Z)/22:6(4Z,7Z,10Z,13Z,16Z,19Z)); PC(20:1(11Z)/24:0); PC(20:1(11Z)/24:1(15Z)); PC(20:1(11Z)/P-16:0); PC(20:1(11Z)/P-18:0); PC(20:1(11Z)/P-18:1(11Z)); PC(20:1(11Z)/P-18:1(9Z)); PC(20:2(11Z,14Z)/14:0); PC(20:2(11Z,14Z)/14:1(9Z)); PC(20:2(11Z,14Z)/15:0); PC(20:2(11Z,14Z)/16:0); PC(20:2(11Z,14Z)/16:1(9Z)); PC(20:2(11Z,14Z)/18:0); PC(20:2(11Z,14Z)/18:1(11Z)); PC(20:2(11Z,14Z)/18:1(9Z)); PC(20:2(11Z,14Z)/18:2(9Z,12Z)); PC(20:2(11Z,14Z)/18:3(6Z,9Z,12Z)); PC(20:2(11Z,14Z)/18:3(9Z,12Z,15Z)); PC(20:2(11Z,14Z)/18:4(6Z,9Z,12Z,15Z)); PC(20:2(11Z,14Z)/20:0); PC(20:2(11Z,14Z)/20:1(11Z)); PC(20:2(11Z,14Z)/20:2(11Z,14Z)); PC(20:2(11Z,14Z)/20:3(5Z,8Z,11Z)); PC(20:2(11Z,14Z)/20:3(8Z,11Z,14Z)); PC(20:2(11Z,14Z)/20:4(5Z,8Z,11Z,14Z)); PC(20:2(11Z,14Z)/20:4(8Z,11Z,14Z,17Z)); PC(20:2(11Z,14Z)/20:5(5Z,8Z,11Z,14Z,17Z)); PC(20:2(11Z,14Z)/22:0); PC(20:2(11Z,14Z)/22:1(13Z)); PC(20:2(11Z,14Z)/22:2(13Z,16Z)); PC(20:2(11Z,14Z)/22:4(7Z,10Z,13Z,16Z)); PC(20:2(11Z,14Z)/22:5(4Z,7Z,10Z,13Z,16Z)); PC(20:2(11Z,14Z)/22:5(7Z,10Z,13Z,16Z,19Z)); PC(20:2(11Z,14Z)/22:6(4Z,7Z,10Z,13Z,16Z,19Z)); PC(20:2(11Z,14Z)/24:0); PC(20:2(11Z,14Z)/24:1(15Z)); PC(20:2(11Z,14Z)/P-16:0); PC(20:2(11Z,14Z)/P-18:0); PC(20:2(11Z,14Z)/P-18:1(11Z)); PC(20:2(11Z,14Z)/P-18:1(9Z)); PC(20:3(5Z,8Z,11Z)/14:0); PC(20:3(5Z,8Z,11Z)/14:1(9Z)); PC(20:3(5Z,8Z,11Z)/15:0); PC(20:3(5Z,8Z,11Z)/16:0); PC(20:3(5Z,8Z,11Z)/16:1(9Z)); PC(20:3(5Z,8Z,11Z)/18:0); PC(20:3(5Z,8Z,11Z)/18:1(11Z)); PC(20:3(5Z,8Z,11Z)/18:1(9Z)); PC(20:3(5Z,8Z,11Z)/18:2(9Z,12Z)); PC(20:3(5Z,8Z,11Z)/18:3(6Z,9Z,12Z)); PC(20:3(5Z,8Z,11Z)/18:3(9Z,12Z,15Z)); PC(20:3(5Z,8Z,11Z)/18:4(6Z,9Z,12Z,15Z)); PC(20:3(5Z,8Z,11Z)/20:0); PC(20:3(5Z,8Z,11Z)/20:1(11Z)); PC(20:3(5Z,8Z,11Z)/20:2(11Z,14Z)); PC(20:3(5Z,8Z,11Z)/20:3(5Z,8Z,11Z)); PC(20:3(5Z,8Z,11Z)/20:3(8Z,11Z,14Z)); PC(20:3(5Z,8Z,11Z)/20:4(5Z,8Z,11Z,14Z)); PC(20:3(5Z,8Z,11Z)/20:4(8Z,11Z,14Z,17Z)); PC(20:3(5Z,8Z,11Z)/20:5(5Z,8Z,11Z,14Z,17Z)); PC(20:3(5Z,8Z,11Z)/22:0); PC(20:3(5Z,8Z,11Z)/22:1(13Z)); PC(20:3(5Z,8Z,11Z)/22:2(13Z,16Z)); PC(20:3(5Z,8Z,11Z)/22:4(7Z,10Z,13Z,16Z)); PC(20:3(5Z,8Z,11Z)/22:5(4Z,7Z,10Z,13Z,16Z)); PC(20:3(5Z,8Z,11Z)/22:5(7Z,10Z,13Z,16Z,19Z)); PC(20:3(5Z,8Z,11Z)/22:6(4Z,7Z,10Z,13Z,16Z,19Z)); PC(20:3(5Z,8Z,11Z)/24:0); PC(20:3(5Z,8Z,11Z)/24:1(15Z)); PC(20:3(5Z,8Z,11Z)/P-16:0); PC(20:3(5Z,8Z,11Z)/P-18:0); PC(20:3(5Z,8Z,11Z)/P-18:1(11Z)); PC(20:3(5Z,8Z,11Z)/P-18:1(9Z)); PC(20:3(8Z,11Z,14Z)/14:0); PC(20:3(8Z,11Z,14Z)/14:1(9Z)); PC(20:3(8Z,11Z,14Z)/15:0); PC(20:3(8Z,11Z,14Z)/16:0); PC(20:3(8Z,11Z,14Z)/16:1(9Z)); PC(20:3(8Z,11Z,14Z)/18:0); PC(20:3(8Z,11Z,14Z)/18:1(11Z)); PC(20:3(8Z,11Z,14Z)/18:1(9Z)); PC(20:3(8Z,11Z,14Z)/18:2(9Z,12Z)); PC(20:3(8Z,11Z,14Z)/18:3(6Z,9Z,12Z)); PC(20:3(8Z,11Z,14Z)/18:3(9Z,12Z,15Z)); PC(20:3(8Z,11Z,14Z)/18:4(6Z,9Z,12Z,15Z)); PC(20:3(8Z,11Z,14Z)/20:0); PC(20:3(8Z,11Z,14Z)/20:2(11Z,14Z)); PC(20:3(8Z,11Z,14Z)/20:3(5Z,8Z,11Z)); PC(20:3(8Z,11Z,14Z)/20:3(8Z,11Z,14Z)); PC(20:3(8Z,11Z,14Z)/20:4(5Z,8Z,11Z,14Z)); PC(20:3(8Z,11Z,14Z)/20:4(8Z,11Z,14Z,17Z)); PC(20:3(8Z,11Z,14Z)/20:5(5Z,8Z,11Z,14Z,17Z)); PC(20:3(8Z,11Z,14Z)/22:0); PC(20:3(8Z,11Z,14Z)/22:1(13Z)); PC(20:3(8Z,11Z,14Z)/22:2(13Z,16Z)); PC(20:3(8Z,11Z,14Z)/22:4(7Z,10Z,13Z,16Z)); PC(20:3(8Z,11Z,14Z)/22:5(4Z,7Z,10Z,13Z,16Z)); PC(20:3(8Z,11Z,14Z)/22:5(7Z,10Z,13Z,16Z,19Z)); PC(20:3(8Z,11Z,14Z)/22:6(4Z,7Z,10Z,13Z,16Z,19Z)); PC(20:3(8Z,11Z,14Z)/24:0); PC(20:3(8Z,11Z,14Z)/24:1(15Z)); PC(20:3(8Z,11Z,14Z)/P-16:0); PC(20:3(8Z,11Z,14Z)/P-18:0); PC(20:3(8Z,11Z,14Z)/P-18:1(11Z)); PC(20:3(8Z,11Z,14Z)/P-18:1(9Z)); PC(20:4(5Z,8Z,11Z,14Z)/14:0); PC(20:4(5Z,8Z,11Z,14Z)/14:1(9Z)); PC(20:4(5Z,8Z,11Z,14Z)/15:0); PC(20:4(5Z,8Z,11Z,14Z)/16:0); PC(20:4(5Z,8Z,11Z,14Z)/16:1(9Z)); PC(20:4(5Z,8Z,11Z,14Z)/18:0); PC(20:4(5Z,8Z,11Z,14Z)/18:1(11Z)); PC(20:4(5Z,8Z,11Z,14Z)/18:1(9Z)); PC(20:4(5Z,8Z,11Z,14Z)/18:2(9Z,12Z)); PC(20:4(5Z,8Z,11Z,14Z)/18:3(6Z,9Z,12Z)); PC(20:4(5Z,8Z,11Z,14Z)/18:3(9Z,12Z,15Z)); PC(20:4(5Z,8Z,11Z,14Z)/18:4(6Z,9Z,12Z,15Z)); PC(20:4(5Z,8Z,11Z,14Z)/20:0); PC(20:4(5Z,8Z,11Z,14Z)/20:1(11Z)); PC(20:4(5Z,8Z,11Z,14Z)/20:2(11Z,14Z)); PC(20:4(5Z,8Z,11Z,14Z)/20:3(5Z,8Z,11Z)); PC(20:4(5Z,8Z,11Z,14Z)/20:3(8Z,11Z,14Z)); PC(20:4(5Z,8Z,11Z,14Z)/20:4(5Z,8Z,11Z,14Z)); PC(20:4(5Z,8Z,11Z,14Z)/20:4(8Z,11Z,14Z,17Z)); PC(20:4(5Z,8Z,11Z,14Z)/20:5(5Z,8Z,11Z,14Z,17Z)); PC(20:4(5Z,8Z,11Z,14Z)/22:0); PC(20:4(5Z,8Z,11Z,14Z)/22:1(13Z)); PC(20:4(5Z,8Z,11Z,14Z)/22:2(13Z,16Z)); PC(20:4(5Z,8Z,11Z,14Z)/22:4(7Z,10Z,13Z,16Z)); PC(20:4(5Z,8Z,11Z,14Z)/22:5(4Z,7Z,10Z,13Z,16Z)); PC(20:4(5Z,8Z,11Z,14Z)/22:5(7Z,10Z,13Z,16Z,19Z)); PC(20:4(5Z,8Z,11Z,14Z)/22:6(4Z,7Z,10Z,13Z,16Z,19Z)); PC(20:4(5Z,8Z,11Z,14Z)/24:0); PC(20:4(5Z,8Z,11Z,14Z)/24:1(15Z)); PC(20:4(5Z,8Z,11Z,14Z)/P-16:0); PC(20:4(5Z,8Z,11Z,14Z)/P-18:0); PC(20:4(5Z,8Z,11Z,14Z)/P-18:1(11Z)); PC(20:4(5Z,8Z,11Z,14Z)/P-18:1(9Z)); PC(20:4(8Z,11Z,14Z,17Z)/14:0); PC(20:4(8Z,11Z,14Z,17Z)/14:1(9Z)); PC(20:4(8Z,11Z,14Z,17Z)/15:0); PC(20:4(8Z,11Z,14Z,17Z)/16:0); PC(20:4(8Z,11Z,14Z,17Z)/16:1(9Z)); PC(20:4(8Z,11Z,14Z,17Z)/18:0); PC(20:4(8Z,11Z,14Z,17Z)/18:1(11Z)); PC(20:4(8Z,11Z,14Z,17Z)/18:1(9Z)); PC(20:4(8Z,11Z,14Z,17Z)/18:2(9Z,12Z)); PC(20:4(8Z,11Z,14Z,17Z)/18:3(6Z,9Z,12Z)); PC(20:4(8Z,11Z,14Z,17Z)/18:3(9Z,12Z,15Z)); PC(20:4(8Z,11Z,14Z,17Z)/18:4(6Z,9Z,12Z,15Z)); PC(20:4(8Z,11Z,14Z,17Z)/20:0); PC(20:4(8Z,11Z,14Z,17Z)/20:1(11Z)); PC(20:4(8Z,11Z,14Z,17Z)/20:2(11Z,14Z)); PC(20:4(8Z,11Z,14Z,17Z)/20:3(5Z,8Z,11Z)); PC(20:4(8Z,11Z,14Z,17Z)/20:3(8Z,11Z,14Z)); PC(20:4(8Z,11Z,14Z,17Z)/20:4(5Z,8Z,11Z,14Z)); PC(20:4(8Z,11Z,14Z,17Z)/20:4(8Z,11Z,14Z,17Z)); PC(20:4(8Z,11Z,14Z,17Z)/20:5(5Z,8Z,11Z,14Z,17Z)); PC(20:4(8Z,11Z,14Z,17Z)/22:0); PC(20:4(8Z,11Z,14Z,17Z)/22:1(13Z)); PC(20:4(8Z,11Z,14Z,17Z)/22:2(13Z,16Z)); PC(20:4(8Z,11Z,14Z,17Z)/22:4(7Z,10Z,13Z,16Z)); PC(20:4(8Z,11Z,14Z,17Z)/22:5(4Z,7Z,10Z,13Z,16Z)); PC(20:4(8Z,11Z,14Z,17Z)/22:5(7Z,10Z,13Z,16Z,19Z)); PC(20:4(8Z,11Z,14Z,17Z)/22:6(4Z,7Z,10Z,13Z,16Z,19Z)); PC(20:4(8Z,11Z,14Z,17Z)/24:0); PC(20:4(8Z,11Z,14Z,17Z)/24:1(15Z)); PC(20:4(8Z,11Z,14Z,17Z)/P-16:0); PC(20:4(8Z,11Z,14Z,17Z)/P-18:0); PC(20:4(8Z,11Z,14Z,17Z)/P-18:1(11Z)); PC(20:4(8Z,11Z,14Z,17Z)/P-18:1(9Z)); PC(20:5(5Z,8Z,11Z,14Z,17Z)/14:0); PC(20:5(5Z,8Z,11Z,14Z,17Z)/14:1(9Z)); PC(20:5(5Z,8Z,11Z,14Z,17Z)/15:0); PC(20:5(5Z,8Z,11Z,14Z,17Z)/16:0); PC(20:5(5Z,8Z,11Z,14Z,17Z)/16:1(9Z)); PC(20:5(5Z,8Z,11Z,14Z,17Z)/18:0); PC(20:5(5Z,8Z,11Z,14Z,17Z)/18:1(11Z)); PC(20:5(5Z,8Z,11Z,14Z,17Z)/18:1(9Z)); PC(20:5(5Z,8Z,11Z,14Z,17Z)/18:2(9Z,12Z)); PC(20:5(5Z,8Z,11Z,14Z,17Z)/18:3(6Z,9Z,12Z)); PC(20:5(5Z,8Z,11Z,14Z,17Z)/18:3(9Z,12Z,15Z)); PC(20:5(5Z,8Z,11Z,14Z,17Z)/18:4(6Z,9Z,12Z,15Z)); PC(20:5(5Z,8Z,11Z,14Z,17Z)/20:0); PC(20:5(5Z,8Z,11Z,14Z,17Z)/20:1(11Z)); PC(20:5(5Z,8Z,11Z,14Z,17Z)/20:2(11Z,14Z)); PC(20:5(5Z,8Z,11Z,14Z,17Z)/20:3(5Z,8Z,11Z)); PC(20:5(5Z,8Z,11Z,14Z,17Z)/20:3(8Z,11Z,14Z)); PC(20:5(5Z,8Z,11Z,14Z,17Z)/20:4(5Z,8Z,11Z,14Z)); PC(20:5(5Z,8Z,11Z,14Z,17Z)/20:4(8Z,11Z,14Z,17Z)); PC(20:5(5Z,8Z,11Z,14Z,17Z)/20:5(5Z,8Z,11Z,14Z,17Z)); PC(20:5(5Z,8Z,11Z,14Z,17Z)/22:0); PC(20:5(5Z,8Z,11Z,14Z,17Z)/22:1(13Z)); PC(20:5(5Z,8Z,11Z,14Z,17Z)/22:2(13Z,16Z)); PC(20:5(5Z,8Z,11Z,14Z,17Z)/22:4(7Z,10Z,13Z,16Z)); PC(20:5(5Z,8Z,11Z,14Z,17Z)/22:5(4Z,7Z,10Z,13Z,16Z)); PC(20:5(5Z,8Z,11Z,14Z,17Z)/22:5(7Z,10Z,13Z,16Z,19Z)); PC(20:5(5Z,8Z,11Z,14Z,17Z)/22:6(4Z,7Z,10Z,13Z,16Z,19Z)); PC(20:5(5Z,8Z,11Z,14Z,17Z)/24:0); PC(20:5(5Z,8Z,11Z,14Z,17Z)/24:1(15Z)); PC(20:5(5Z,8Z,11Z,14Z,17Z)/P-16:0); PC(20:5(5Z,8Z,11Z,14Z,17Z)/P-18:0); PC(20:5(5Z,8Z,11Z,14Z,17Z)/P-18:1(11Z)); PC(20:5(5Z,8Z,11Z,14Z,17Z)/P-18:1(9Z)); PC(22:0/14:0); PC(22:0/14:1(9Z)); PC(22:0/15:0); PC(22:0/16:0); PC(22:0/16:1(9Z)); PC(22:0/18:0); PC(22:0/18:1(11Z)); PC(22:0/18:1(9Z)); PC(22:0/18:2(9Z,12Z)); PC(22:0/18:3(6Z,9Z,12Z)); PC(22:0/18:3(9Z,12Z,15Z)); PC(22:0/18:4(6Z,9Z,12Z,15Z)); PC(22:0/20:0); PC(22:0/20:1(11Z)); PC(22:0/20:2(11Z,14Z)); PC(22:0/20:3(5Z,8Z,11Z)); PC(22:0/20:3(8Z,11Z,14Z)); PC(22:0/20:4(5Z,8Z,11Z,14Z)); PC(22:0/20:4(8Z,11Z,14Z,17Z)); PC(22:0/20:5(5Z,8Z,11Z,14Z,17Z)); PC(22:0/22:0); PC(22:0/22:1(13Z)); PC(22:0/22:2(13Z,16Z)); PC(22:0/22:4(7Z,10Z,13Z,16Z)); PC(22:0/22:5(4Z,7Z,10Z,13Z,16Z)); PC(22:0/22:5(7Z,10Z,13Z,16Z,19Z)); PC(22:0/22:6(4Z,7Z,10Z,13Z,16Z,19Z)); PC(22:0/24:0); PC(22:0/24:1(15Z)); PC(22:0/P-16:0); PC(22:0/P-18:0); PC(22:0/P-18:1(11Z)); PC(22:0/P-18:1(9Z)); PC(22:1(13Z)/14:0); PC(22:1(13Z)/14:1(9Z)); PC(22:1(13Z)/15:0); PC(22:1(13Z)/16:0); PC(22:1(13Z)/16:1(9Z)); PC(22:1(13Z)/18:0); PC(22:1(13Z)/18:1(9Z)); PC(22:1(13Z)/18:2(9Z,12Z)); PC(22:1(13Z)/18:3(6Z,9Z,12Z)); PC(22:1(13Z)/18:3(9Z,12Z,15Z)); PC(22:1(13Z)/18:4(6Z,9Z,12Z,15Z)); PC(22:1(13Z)/20:0); PC(22:1(13Z)/20:1(11Z)); PC(22:1(13Z)/20:2(11Z,14Z)); PC(22:1(13Z)/20:3(5Z,8Z,11Z)); PC(22:1(13Z)/20:3(8Z,11Z,14Z)); PC(22:1(13Z)/20:4(5Z,8Z,11Z,14Z)); PC(22:1(13Z)/20:4(8Z,11Z,14Z,17Z)); PC(22:1(13Z)/20:5(5Z,8Z,11Z,14Z,17Z)); PC(22:1(13Z)/22:0); PC(22:1(13Z)/22:1(13Z)); PC(22:1(13Z)/22:2(13Z,16Z)); PC(22:1(13Z)/22:4(7Z,10Z,13Z,16Z)); PC(22:1(13Z)/22:5(4Z,7Z,10Z,13Z,16Z)); PC(22:1(13Z)/22:5(7Z,10Z,13Z,16Z,19Z)); PC(22:1(13Z)/22:6(4Z,7Z,10Z,13Z,16Z,19Z)); PC(22:1(13Z)/24:0); PC(22:1(13Z)/24:1(15Z))